Achromobacter xylosoxidans EHD_G1410 (cristalzucsd/Achromobacter_xylosoxidans): Glycolysis / Gluconeogenesis
Organism: Achromobacter xylosoxidans
19 reactions and 25 genes.
The model file names no subsystems; reactions are grouped by the subsystem or pathway that their identifiers have in BiGG, VMH, KEGG or MetaCyc, so a group may be only a fragment of its pathway.

1. Fructose-bisphosphatase (FBP), EC 3.1.3.11
   D-Fructose 1,6-bisphosphate + H2O → Phosphate + D-Fructose 6-phosphate  (cytoplasm)
   Genes: fig|222.366.peg.1865

2. Glucose-6-phosphate isomerase (PGI), EC 5.3.1.9
   D-Glucose 6-phosphate ⇌ D-Fructose 6-phosphate  (cytoplasm)
   Genes: fig|222.366.peg.4811 or fig|222.366.peg.1481 or fig|222.366.peg.219 or fig|222.366.peg.4811

3. Fructose 6-phosphate aldolase (F6PA), EC 4.1.2
   D-Fructose 6-phosphate ⇌ Glyceraldehyde 3-phosphate + Dihydroxyacetone  (cytoplasm)
   Genes: fig|222.366.peg.742

4. Fructose-bisphosphate aldolase (FBA), EC 4.1.2.13
   D-Fructose 1,6-bisphosphate ⇌ Dihydroxyacetone phosphate + Glyceraldehyde 3-phosphate  (cytoplasm)
   Genes: fig|222.366.peg.2826

5. Triose-phosphate isomerase (TPI), EC 5.3.1.1
   Dihydroxyacetone phosphate ⇌ Glyceraldehyde 3-phosphate  (cytoplasm)
   Genes: fig|222.366.peg.5441

6. Glyceraldehyde-3-phosphate dehydrogenase (GAPD), EC 1.2.1.12, 1.2.1.59
   NAD+ + Glyceraldehyde 3-phosphate + Phosphate ⇌ 3-Phospho-D-glyceroyl phosphate + H+ + NADH  (cytoplasm)
   Genes: fig|222.366.peg.4406

7. Phosphoglycerate kinase (PGK), EC 2.7.2.3
   3-Phospho-D-glycerate + ATP ⇌ 3-Phospho-D-glyceroyl phosphate + ADP  (cytoplasm)
   Genes: fig|222.366.peg.4407

8. Glucose-1-phosphate adenylyltransferase (GLGC), EC 2.7.7.27
   H+ + ATP + D-Glucose 1-phosphate → ADPglucose + Diphosphate  (cytoplasm)

9. Glycogen synthase (ADPGlc) (GLCS1), EC 2.4.1.21
   ADPglucose → H+ + ADP + Glycogen  (cytoplasm)
   Genes: fig|222.366.peg.4820

10. 1,4-alpha-glucan branching enzyme (glycogen -> bglycogen) (GLBRAN2), EC 2.4.1.18
   Glycogen → Branching glycogen  (cytoplasm)
   Genes: fig|222.366.peg.4823

11. Glycogen debranching enzyme (bglycogen -> glycogen) (GLDBRAN2), EC 2.4.1.18
   Branching glycogen → Glycogen  (cytoplasm)
   Genes: fig|222.366.peg.4823

12. Glucose-1-phosphatase (G1PP), EC 3.1.3.10
   D-Glucose 1-phosphate + H2O → Phosphate + D-Glucose  (cytoplasm)

13. Enolase (ENO), EC 4.2.1.11
   D-Glycerate 2-phosphate ⇌ Phosphoenolpyruvate + H2O  (cytoplasm)
   Genes: fig|222.366.peg.3826 or fig|222.366.peg.4977

14. Pyruvate kinase (PYK), EC 2.7.1.40
   Phosphoenolpyruvate + H+ + ADP → ATP + Pyruvate  (cytoplasm)
   Genes: fig|222.366.peg.3582

15. Phosphoenolpyruvate synthase (PPS), EC 2.7.9.2
   ATP + H2O + Pyruvate → Phosphoenolpyruvate + 2 H+ + Phosphate + AMP  (cytoplasm)
   Genes: fig|222.366.peg.4532 or fig|222.366.peg.3440 or fig|222.366.peg.2066

16. Pyruvate dehydrogenase (PDH), EC 1.8.1.4, 1.2.1.51, 1.2.4.1, 2.3.1.12
   NAD+ + Pyruvate + CoA → Acetyl-CoA + NADH + CO2  (cytoplasm)
   Genes: (fig|222.366.peg.3853 or fig|222.366.peg.4915 or fig|222.366.peg.4915 or fig|222.366.peg.2116 or fig|222.366.peg.2116) and fig|222.366.peg.2117 and fig|222.366.peg.2118 and fig|222.366.peg.497

17. Glucose-6-phosphate phosphatase (G6PP), EC 3.1.3.9, 3.1.3.58
   H2O + D-Glucose 6-phosphate → Phosphate + D-Glucose  (cytoplasm)
   Genes: fig|222.366.peg.4131

18. Glucose-1-phosphatase (G1PPpp), EC 3.1.3.10
   H2O + D-Glucose 1-phosphate → D-Glucose + Phosphate  (periplasm)

19. Phosphoglycerate mutase (PGM), EC 5.4.2.1, 5.4.2.11, 5.4.2.12
   D-Glycerate 2-phosphate ⇌ 3-Phospho-D-glycerate  (cytoplasm)
   Genes: fig|222.366.peg.3989

Genes: fig|222.366.peg.1865, fig|222.366.peg.3582, fig|222.366.peg.3826, fig|222.366.peg.4977, fig|222.366.peg.2826, fig|222.366.peg.4532, fig|222.366.peg.3440, fig|222.366.peg.2066, fig|222.366.peg.4811, fig|222.366.peg.1481, fig|222.366.peg.219, fig|222.366.peg.4407, fig|222.366.peg.4820, fig|222.366.peg.742, fig|222.366.peg.4406, fig|222.366.peg.4823, fig|222.366.peg.3853, fig|222.366.peg.4915, fig|222.366.peg.2116, fig|222.366.peg.2117, fig|222.366.peg.2118, fig|222.366.peg.497, fig|222.366.peg.4131, fig|222.366.peg.3989, fig|222.366.peg.5441